525309.3 (emmamglass/ProbioticsAndWomensHealth): Exchange and demand reactions
Organism: Limosilactobacillus antri DSM 16041
53 reactions.

Boundary reactions, extracellular, both ways: L-Tyrosine; BIOT; PAN; Nitrate; L-Phenylalanine; Mg; L-Tryptophan; Sulfite; Na+; K+; Nicotinamide; Fe2+; Riboflavin; L-Methionine; L-Valine; Citrulline; Deoxycytidine; Co2+; Deoxyadenosine; Ca2+; L-Cysteine; Mn2+; L-Proline; Phosphate; Folate; Thyminose; Cl-; Sulfate; L-Leucine; L-Histidine; Thiamin; Pyridoxol; Trithionate; H+; H2O; D-fructose-6-phosphate; Nitrite; Menaquinol 8; L-Alanine; L-Arginine; L-Asparagine; L-Aspartate; L-Glutamine; L-Glutamate; Glycine; L-Isoleucine; L-Lysine; L-Serine; L-Threonine; D-Glucose; L-Malate; 2-Oxoglutarate.
Boundary reactions, cytosol, leaves the system: Biomass.